One subsystem of Lactobacillus parafarraginis DSM 18390 = JCM 14109 (Tjmoutinho/Lactobacillus), a genome-scale metabolic model of Lentilactobacillus parafarraginis DSM 18390 = JCM 14109: 45 reactions and 40 genes.
The model file names no subsystems; reactions are grouped by the subsystem or pathway that their identifiers have in BiGG, VMH, KEGG or MetaCyc, so a group may be only a fragment of its pathway.

reaction | equation | compartment | EC | gene rule | PMID
ATP phosphohydrolase (protein-secreting) | H2O + ATP => ADP + Phosphate + H+ | cytosol | 3.6.1.15, 3.6.1.3, 3.6.1.5 | 1423786_._4_._peg_._2819 or (1423786_._4_._peg_._2321 or 1423786_._4_._peg_._2938) | -
guanosine-3',5'-bis(diphosphate) 3'-diphosphohydrolase | H2O + Guanosine 3',5'-bis(diphosphate) => PPi + GDP | cytosol | 3.1.7.2 | 1423786_._4_._peg_._879 | -
ATP:AMP phosphotransferase | ATP + AMP + H+ <=> 2 ADP | cytosol | 2.7.4.3 | 1423786_._4_._peg_._78 | -
2'-Deoxyguanosine 5'-triphosphate:oxydized-thioredoxin 2'-oxidoreductase | GTP + trdrd => H2O + dGTP + trdox | cytosol | 1.17.4.2 | 1423786_._4_._peg_._2422 | -
ATP:deoxyguanosine 5'-phosphotransferase | ATP + Deoxyguanosine <=> ADP + H+ + dGMP | cytosol | 2.7.1.113 | ((1423786_._4_._peg_._109 or 1423786_._4_._peg_._2637) and (1423786_._4_._peg_._109 or 1423786_._4_._peg_._2637)) or (1423786_._4_._peg_._109 or 1423786_._4_._peg_._2637) | -
ATP:(d)GMP phosphotransferase | ATP + H+ + dGMP <=> ADP + dGDP | cytosol | 2.7.4.12, 2.7.4.8 | 1423786_._4_._peg_._3070 or 1423786_._4_._peg_._3070 | -
Adenosine ribohydrolase | H2O + Adenosine <=> D-Ribose + Adenine | cytosol | 3.2.2.1, 3.2.2.7, 3.2.2.8 | 1423786_._4_._peg_._1101 | -
Xanthosine ribohydrolase | H2O + Xanthosine <=> D-Ribose + XAN | cytosol | 3.2.2.1, 3.2.2.8 | 1423786_._4_._peg_._1101 | -
Inosine ribohydrolase | H2O + Inosine <=> D-Ribose + HYXN | cytosol | 3.2.2.1, 3.2.2.2, 3.2.2.8 | 1423786_._4_._peg_._1101 | -
Guanosine ribohydrolase | H2O + Guanosine <=> D-Ribose + Guanine | cytosol | 3.2.2.1, 3.2.2.8 | 1423786_._4_._peg_._1101 | -
GMP:diphosphate 5-phospho-alpha-D-ribosyltransferase | PRPP + Guanine => PPi + H+ + GMP | cytosol | 2.4.2.22, 2.4.2.7, 2.4.2.8 | 1423786_._4_._peg_._2889 | -
inosine-5'-phosphate:NADP+ oxidoreductase (aminating) | NADPH + 2 H+ + GMP => NADP + NH3 + IMP | cytosol | 1.6.6.8, 1.7.1.7 | 1423786_._4_._peg_._1124 | -
IMP:L-aspartate ligase (GDP-forming) | GTP + L-Aspartate + IMP => Phosphate + GDP + 2 H+ + Adenylosuccinate | cytosol | 6.3.4.4 | 1423786_._4_._peg_._1125 | -
N6-(1,2-dicarboxyethyl)AMP AMP-lyase (fumarate-forming) | Adenylosuccinate <=> AMP + Fumarate | cytosol | 4.3.2.2 | 1423786_._4_._peg_._1127 or 1423786_._4_._peg_._1127 | -
1-(5'-Phosphoribosyl)-5-amino-4-(N-succinocarboxamide)-imidazole AMP-lyase | SAICAR <=> H+ + Fumarate + AICAR | cytosol | 4.3.2.2 | 1423786_._4_._peg_._1127 or 1423786_._4_._peg_._1127 | -
10-Formyltetrahydrofolate:5'-phosphoribosyl-5-amino-4-imidazolecarboxamide formyltransferase | 10-Formyltetrahydrofolate + AICAR <=> Tetrahydrofolate + FAICAR | cytosol | 2.1.2.3 | 1423786_._4_._peg_._243 and 1423786_._4_._peg_._243 | -
10-Formyltetrahydrofolate:5'-phosphoribosylglycinamide formyltransferase | 10-Formyltetrahydrofolate + GAR <=> H+ + Tetrahydrofolate + N-Formyl-GAR | cytosol | 2.1.2.2 | 1423786_._4_._peg_._242 or 1423786_._4_._peg_._242 | -
5'-Phosphoribosylformylglycinamide:L-glutamine amido-ligase (ADP-forming) | H2O + ATP + L-Glutamine + N-Formyl-GAR => ADP + Phosphate + L-Glutamate + H+ + 5'-Phosphoribosylformylglycinamidine | cytosol | 6.3.5.3 | 1423786_._4_._peg_._238 and 1423786_._4_._peg_._239 | -
2-(Formamido)-N1-(5-phosphoribosyl)acetamidine cyclo-ligase (ADP-forming) | ATP + 5'-Phosphoribosylformylglycinamidine <=> ADP + Phosphate + H+ + AIR | cytosol | 6.3.3.1 | 1423786_._4_._peg_._241 or 1423786_._4_._peg_._241 | -
IMP 1,2-hydrolase (decyclizing) | H2O + IMP <=> FAICAR | cytosol | 2.1.2.3, 3.5.4.10 | 1423786_._4_._peg_._243 and 1423786_._4_._peg_._243 | -
IMP:NAD+ oxidoreductase | H2O + NAD + IMP <=> NADH + H+ + XMP | cytosol | 1.1.1.205 | 1423786_._4_._peg_._1496 | -
Xanthosine-5'-phosphate:L-glutamine amido-ligase (AMP-forming) | H2O + ATP + L-Glutamine + XMP => PPi + AMP + L-Glutamate + 3 H+ + GMP | cytosol | 6.3.5.2 | - | -
ATP:GMP phosphotransferase | ATP + H+ + GMP <=> ADP + GDP | cytosol | 2.7.4.8 | 1423786_._4_._peg_._3070 or 1423786_._4_._peg_._3070 | -
Guanine aminohydrolase | H2O + H+ + Guanine => NH3 + XAN | cytosol | 3.5.4.3 | 1423786_._4_._peg_._2519 | -
XMP:pyrophosphate phosphoribosyltransferase | PRPP + XAN => PPi + H+ + XMP | cytosol | 2.4.2.22, 2.4.2.8 | 1423786_._4_._peg_._2889 or 1423786_._4_._peg_._63 | -
IMP:diphosphate phospho-D-ribosyltransferase | PRPP + HYXN => PPi + H+ + IMP | cytosol | 2.4.2.8 | 1423786_._4_._peg_._2889 | -
AMP:diphosphate phospho-D-ribosyltransferase | PRPP + Adenine => PPi + AMP + H+ | cytosol | 2.4.2.7, 2.4.2.8 | 1423786_._4_._peg_._495 or 1423786_._4_._peg_._918 | -
5-phosphoribosylamine:diphosphate phospho-alpha-D-ribosyltransferase (glutamate-amidating) | H2O + L-Glutamine + PRPP => PPi + L-Glutamate + H+ + 5-Phosphoribosylamine | cytosol | 2.4.2.14 | 1423786_._4_._peg_._240 or 1423786_._4_._peg_._1941 | -
5-Phospho-D-ribosylamine:glycine ligase (ADP-forming) | ATP + Glycine + 5-Phosphoribosylamine => ADP + Phosphate + H+ + GAR | cytosol | 6.3.4.13 | 1423786_._4_._peg_._244 | -
1-(5-Phosphoribosyl)-5-amino-4-carboxyimidazole:L-aspartate ligase (ADP-forming) | ATP + L-Aspartate + 5'-Phosphoribosyl-4-carboxy-5-aminoimidazole => ADP + Phosphate + H+ + SAICAR | cytosol | 6.3.2.6 | 1423786_._4_._peg_._236 or 1423786_._4_._peg_._241 | -
ADPribose ribophosphohydrolase | H2O + ADPribose => AMP + 2 H+ + ribose-5-phosphate | cytosol | 3.6.1.-, 3.6.1.13, 3.6.1.21 | 1423786_._4_._peg_._683 | -
ATP:deoxyadenosine 5'-phosphotransferase | ATP + Deoxyadenosine <=> ADP + H+ + dAMP | cytosol | 2.7.1.76 | (1423786_._4_._peg_._109 or 1423786_._4_._peg_._2637) and (1423786_._4_._peg_._109 or 1423786_._4_._peg_._2637) | -
ATP:dAMP phosphotransferase | ATP + H+ + dAMP <=> ADP + dADP | cytosol | 2.7.4.11, 2.7.4.3 | 1423786_._4_._peg_._78 | -
2'-Deoxyadenosine 5'-diphosphate:oxidized-thioredoxin 2'-oxidoreductase | ADP + trdrd => H2O + dADP + trdox | cytosol | 1.17.4.1 | 1423786_._4_._peg_._2059 and 1423786_._4_._peg_._2060 and 1423786_._4_._peg_._2648 | -
ATP:GTP 3'-diphosphotransferase | ATP + GTP <=> AMP + 2 H+ + Guanosine 5'-triphosphate,3'-diphosphate | cytosol | 2.7.6.5 | 1423786_._4_._peg_._879 or (1423786_._4_._peg_._2410 or 1423786_._4_._peg_._707) | -
Urea amidohydrolase | H2O + 2 H+ + Urea => CO2 + 2 NH3 | cytosol | 3.5.1.5 | 1423786_._4_._peg_._1797 | -
2',3'-Cyclic AMP 3'-nucleotidohydrolase | H2O + 2',3'-Cyclic AMP => H+ + 3'-AMP | cytosol | 3.1.4.16 | 1423786_._4_._peg_._1095 | -
2',3'-Cyclic GMP 3'-nucleotidohydrolase | H2O + 2',3'-Cyclic GMP => H+ + Gp | cytosol | 3.1.4.16 | 1423786_._4_._peg_._1095 | -
ATP:adenosine 5'-phosphotransferase | ATP + Adenosine <=> ADP + AMP + H+ | cytosol | 2.7.1.20, 2.7.1.74 | 1423786_._4_._peg_._1154 | -
2'-Deoxyguanosine 5'-diphosphate:oxidized-thioredoxin 2'-oxidoreductase | GDP + trdrd => H2O + dGDP + trdox | cytosol | 1.17.4.1 | 1423786_._4_._peg_._2059 and 1423786_._4_._peg_._2060 and 1423786_._4_._peg_._2648 | -
5-Hydroxyisourate amidohydrolase | H2O + 5-Hydroxyisourate => H+ + 5-Hydroxy-2-oxo-4-ureido-2,5-dihydro-1H-imidazole-5-carboxylate | cytosol | 3.5.2.17 | 1423786_._4_._peg_._2436 | -
rxn04457 | 5-Hydroxy-2-oxo-4-ureido-2,5-dihydro-1H-imidazole-5-carboxylate => CO2 + (R)-Allantoin | cytosol | - | - | -
allantoate amidinohydrolase (decarboxylating) | H2O + 2 H+ + Allantoate => CO2 + NH3 + Ureidoglycine | cytosol | 3.5.3.9 | 1423786_._4_._peg_._1730 or 1423786_._4_._peg_._2691 | -
Ureidoglycine aminohydrolase | H2O + Ureidoglycine <=> NH3 + Ureidoglycolate | cytosol | 3.5.3.-, 3.5.3.26 | 1423786_._4_._peg_._1730 or 1423786_._4_._peg_._2691 | -
2'-Deoxyadenosine 5'-triphosphate:oxydized-thioredoxin 2'-oxidoreductase | ATP + trdrd => H2O + dATP + trdox | cytosol | 1.17.4.2 | 1423786_._4_._peg_._2422 | -

Subsystem: Purine metabolism